Path2Models BMID000000142333: Synthesis and degradation of ketone bodies
Organism: Lactobacillus delbrueckii subsp. bulgaricus (strain 2038)
2 reactions and 2 genes.
The model assigns no subsystems; reactions are grouped by the KEGG pathway of their KEGG reaction, so a group may be only a fragment of its pathway. Arrows are two-way because the pipeline did not curate directions.

1. acetyl-CoA:acetoacetyl-CoA C-acetyltransferase (thioester-hydrolysing, carboxymethyl-forming), EC 2.3.3.10, 4.1.3.5
   H(+) + CoA + (3S)-3-hydroxy-3-methylglutaryl-CoA(5-) <=> acetoacetyl-CoA(4-) + H2O + acetyl-CoA(4-)  (intracellular)
   Genes: LBU_0750

2. Acetyl-CoA:acetyl-CoA C-acetyltransferase, EC 2.3.1.16, 2.3.1.9
   CoA + acetoacetyl-CoA(4-) <=> 2 acetyl-CoA(4-)  (intracellular)
   Genes: LBU_0748

Genes: LBU_0748, LBU_0750